puh1_transposed_filled_constrained (YahyaFarooqi/AntiGEM): Transport, extracellular
Organism: Bacillus subtilis subsp. subtilis str. 168
8 reactions and 6 genes.
The model file names no subsystems; reactions are grouped by the subsystem or pathway that their identifiers have in BiGG, VMH, KEGG or MetaCyc, so a group may be only a fragment of its pathway.

1. Acetate reversible transport via proton symport
   Acetate [extracellular space] + H+ [extracellular space] <=> Acetate [cytosol] + H+ [cytosol]

2. CO2 transporter via diffusion
   CO2 [extracellular space] <=> CO2 [cytosol]

3. Citrate reversible transport via symport
   Citrate [extracellular space] + H+ [extracellular space] <=> Citrate [cytosol] + H+ [cytosol]
   Genes: cimH [BSU38770] or yraO [BSU26860]

4. H2O transport via diffusion
   H2O [extracellular space] <=> H2O [cytosol]

5. Glycolate transport via proton symport, reversible
   Glycolate [extracellular space] + H+ [extracellular space] <=> Glycolate [cytosol] + H+ [cytosol]
   Genes: lctP [BSU03060] or lutP [BSU34190]

6. O2 transport  diffusion
   O2 [extracellular space] <=> O2 [cytosol]

7. Ammonia reversible transport
   Ammonium [extracellular space] <=> Ammonium [cytosol]
   Genes: amtB [BSU36510]

8. Phosphate reversible transport via symport
   H+ [extracellular space] + Phosphate [extracellular space] <=> H+ [cytosol] + Phosphate [cytosol]
   Genes: pitB [BSU12840]

Genes: cimH, yraO, lctP, lutP, amtB, pitB